Amino sugar and nucleotide sugar metabolism in Campylobacter jejuni subsp. jejuni NCTC 11168-BN148
Subsystem of Path2Models BMID000000142796, a genome-scale metabolic model of Campylobacter jejuni subsp. jejuni NCTC 11168-BN148. It holds 26 reactions and 23 genes.
The model assigns no subsystems; reactions are grouped by the KEGG pathway of their KEGG reaction, so a group may be only a fragment of its pathway. Arrows are two-way because the pipeline did not curate directions.

reaction | equation | compartment | EC | gene rule | PMID
UTP:alpha-D-glucose-1-phosphate uridylyltransferase | H(+) + diphosphate(3-) + UDP-D-glucose(2-) ⇌ H(+) + UTP (3-) + alpha-D-glucose 1-phosphate(2-) | intracellular | 2.7.7.9 | BN148_1536c | -
alpha-D-Glucose 1-phosphate 1,6-phosphomutase | alpha-D-glucose 6-phosphate(2-) ⇌ alpha-D-glucose 1-phosphate(2-) | intracellular | 5.4.2.10, 5.4.2.2, 5.4.2.5, 5.4.2.6, 5.4.2.8 | BN148_1407c | -
UTP:N-acetyl-alpha-D-glucosamine-1-phosphate uridylyltransferase | H(+) + diphosphate(3-) + UDP-N-acetyl-alpha-D-glucosamine(2-) ⇌ H(+) + UTP (3-) + N-acetyl-alpha-D-glucosamine 1-phosphate(2-) | intracellular | 2.7.7.23 | BN148_0821 | -
Acetyl-CoA:D-glucosamine-1-phosphate N-acetyltransferase | H(+) + CoA + N-acetyl-alpha-D-glucosamine 1-phosphate(2-) ⇌ acetyl-CoA(4-) + alpha-D-glucosamine 1-phosphate(1-) | intracellular | 2.3.1.157 | BN148_0821 | -
acetyl-CoA:UDP-4-amino-4,6-dideoxy-N-acetyl-beta-L-altrosamine 4-N-acetyltransferase | H(+) + CoA + UDP-2,4-diacetamido-2,4,6-trideoxy-beta-L-altrose ⇌ acetyl-CoA(4-) + UDP-4-amino-4,6-dideoxy-N-acetyl-beta-L-altrosamine | intracellular | 2.3.1.202 | BN148_1313 | -
UDP-4-amino-4,6-dideoxy-N-acetyl-beta-L-altrosamine:2-oxoglutarate aminotransferase | 2-oxoglutarate + UDP-4-amino-4,6-dideoxy-N-acetyl-beta-L-altrosamine ⇌ UDP-2-acetamido-2,6-dideoxy-beta-L-arabino-hex-4-ulose + L-glutamate | intracellular | 2.6.1.92 | BN148_1294 | -
UDP-N-acetylglucosamine hydro-lyase (inverting; UDP-2-acetamido-2,6-dideoxy-beta-L-arabino-hexos-4-ulose-forming) | UDP-N-acetyl-alpha-D-glucosamine(2-) ⇌ UDP-2-acetamido-2,6-dideoxy-beta-L-arabino-hex-4-ulose + H2O | intracellular | 4.2.1.115 | BN148_1293 | -
L-glutamine:D-fructose-6-phosphate isomerase (deaminating) | L-glutamine zwitterion + beta-D-fructofuranose 6-phosphate(2-) ⇌ 2-ammonio-2-deoxy-D-glucopyranose 6-phosphate(1-) + L-glutamate | intracellular | 2.6.1.16 | BN148_1366c or BN148_1050c | -
D-Glucosamine 1-phosphate 1,6-phosphomutase | alpha-D-glucosamine 1-phosphate(1-) ⇌ 2-ammonio-2-deoxy-D-glucopyranose 6-phosphate(1-) | intracellular | 5.4.2.10, 5.4.2.2 | BN148_0360 | -
D-glucosamine-6-phosphate aminohydrolase (ketol isomerizing) | H2O + 2-ammonio-2-deoxy-D-glucopyranose 6-phosphate(1-) ⇌ NH4(+) + beta-D-fructofuranose 6-phosphate(2-) | intracellular | 3.5.99.6 | BN148_1050c or BN148_1366c | -
alpha-D-Glucose 6-phosphate ketol-isomerase | beta-D-fructofuranose 6-phosphate(2-) ⇌ alpha-D-glucose 6-phosphate(2-) | intracellular | 5.3.1.9 | BN148_1535c | -
UDP-2-acetamido-3-amino-2,3-dideoxy-alpha-D-glucuronate:2-oxoglutarate aminotransferase | 2-oxoglutarate + UDP-2-acetamido-3-amino-2,3-dideoxy-alpha-D-glucuronate ⇌ UDP-2-acetamido-2-deoxy-alpha-D-ribo-hex-3-uluronate + L-glutamate | intracellular | 2.6.1.-, 2.6.1.98 | BN148_0505c | -
D-mannose 6-phosphate 1,6-phosphomutase | alpha-D-mannose 1-phosphate(2-) ⇌ D-mannopyranose 6-phosphate(2-) | intracellular | 5.4.2.8 | BN148_1407c | -
GDP-L-fucose:NADP+ 4-oxidoreductase (3,5-epimerizing) | H(+) + GDP-4-dehydro-6-deoxy-alpha-D-mannose(2-) + NADPH ⇌ GDP-beta-L-fucose(2-) + NADP(+) | intracellular | 1.1.1.271 | BN148_1428c | -
UDP-N-acetylmuramate:NADP+ oxidoreductase | H(+) + UDP-N-acetyl-3-O-(1-carboxylatovinyl)-alpha-D-glucosamine + NADPH ⇌ NADP(+) + UDP-N-acetyl-alpha-D-muramate | intracellular | 1.1.1.158 | BN148_1676 | -
UDP-N-acetylmuramate:NADP+ oxidoreductase | H(+) + NADH(2-) + UDP-N-acetyl-3-O-(1-carboxylatovinyl)-alpha-D-glucosamine ⇌ UDP-N-acetyl-alpha-D-muramate + NAD(+) | intracellular | 1.1.1.158 | BN148_1676 | -
UDP-glucose:NAD+ 6-oxidoreductase | H2O + UDP-D-glucose(2-) + 2 NAD(+) ⇌ 3 H(+) + 2 NADH(2-) + UDP-alpha-D-glucuronate(3-) | intracellular | 1.1.1.22 | BN148_1441c | -
UDP-glucose 4-epimerase | UDP-D-glucose(2-) ⇌ UDP-alpha-D-galactose | intracellular | 5.1.3.2 | BN148_1131c | -
CTP:N-acetylneuraminate cytidylyltransferase | H(+) + diphosphate(3-) + CMP-N-acetyl-beta-neuraminate ⇌ N-acetylneuraminate + CTP(3-) | intracellular | 2.7.7.43 | BN148_1143 or BN148_1331 | -
phosphoenolpyruvate:N-acetyl-D-mannosamine C-(1-carboxyvinyl)transferase (phosphate-hydrolysing, 2-carboxy-2-oxoethyl-forming) | H2O + N-acetyl-alpha-D-mannosamine + phosphoenolpyruvate ⇌ N-acetylneuraminate + phosphate | intracellular | 2.5.1.56, 4.1.3.19 | BN148_1141 or BN148_1327 | -
CTP:N-glycoloylneuraminate cytidylyltransferase | H(+) + diphosphate(3-) + CMP-N-glycoloyl-beta-neuraminate(2-) ⇌ N-glycoloylneuraminate + CTP(3-) | intracellular | 2.7.7.43 | BN148_1143 or BN148_1331 | -
CTP:pseudaminate cytidylyltransferase | H(+) + diphosphate(3-) + CMP-pseudaminate ⇌ pseudaminate + CTP(3-) | intracellular | 2.7.7.81, 2.7.7.- | BN148_1311 | -
phosphoenolpyruvate:2,4-bis(acetylamino)-2,4,6-trideoxy-beta-L-altropyranose transferase (phosphate-hydrolysing, 2,7-acetylamino-transfering, 2-carboxy-2-oxoethyl-forming) | H2O + 2,4-diacetamido-2,4,6-trideoxy-beta-L-altrose + phosphoenolpyruvate ⇌ pseudaminate + phosphate | intracellular | 2.5.1.97 | BN148_1317 | -
Phosphoenolpyruvate:UDP-N-acetyl-D-glucosamine 1-carboxyvinyl-transferase | UDP-N-acetyl-alpha-D-glucosamine(2-) + phosphoenolpyruvate ⇌ UDP-N-acetyl-3-O-(1-carboxylatovinyl)-alpha-D-glucosamine + phosphate | intracellular | 2.5.1.7 | BN148_0858c | -
UDP-2,4-bis(acetamido)-2,4,6-trideoxy-beta-L-altropyranose hydrolase | H2O + UDP-2,4-diacetamido-2,4,6-trideoxy-beta-L-altrose ⇌ H(+) + UDP + 2,4-diacetamido-2,4,6-trideoxy-beta-L-altrose | intracellular | 3.6.1.57 | BN148_1312 | -
phosphoenolpyruvate:N-acetyl-D-mannosamine-6-phosphate C-(1-carboxyvinyl)transferase (phosphate-hydrolysing, 2-carboxy-2-oxoethyl-forming) | N-acetyl-D-mannosamine-6-phosphate + H2O + phosphoenolpyruvate ⇌ N-acetylneuraminate-9-phosphate + phosphate | intracellular | 2.5.1.56, 2.5.1.57 | BN148_1141 or BN148_1327 | -